phospholipid biosynthesis (CL(19:0/18:1(11Z)/19:0/19:0)) (PW001988)

Organism: Escherichia coli K-12 MG1655
Source: ECMDB

Proteins
1-acyl-sn-glycerol-3-phosphate acyltransferase (plsC, b3018, P26647); Acyl carrier protein (acpP, b1094, P0A6A8); CDP-diacylglycerol--glycerol-3-phosphate 3-phosphatidyltransferase (pgsA, b1912, P0ABF8); Cardiolipin synthase C (clsC, b1046, P75919); Glycerol-3-phosphate acyltransferase (plsB, b4041, P0A7A7); Glycerol-3-phosphate dehydrogenase [NAD(P)+] (gpsA, b3608, P0A6S7); Phosphatidate cytidylyltransferase (cdsA, b0175, P0ABG1); Phosphatidylglycerophosphatase A (pgpA, b0418, P18200); Phosphatidylglycerophosphatase B (pgpB, b1278, P0A924)

Metabolites
CDP-DG(19:0/18:1(11Z)); CL(19:0/18:1(11Z)/19:0/19:0); Coenzyme A; Cytidine monophosphate; Cytidine triphosphate; DG(19:0/18:1(11Z)/0:0); DG(19:1(9Z)/18:1(9Z)/0:0); Dihydroxyacetone phosphate; Ethanolamine; Glycerol 3-phosphate; Hydrogen ion; LPA(18:1(9Z)/0:0); NADP; NADPH; Octadecenoyl-CoA (N-C18:1CoA); PE(19:0/19:0); PG(19:0/18:1(11Z)); PGP(19:0/18:1(11Z)); Phosphate; Pyrophosphate; Stearoyl-CoA; Water

Reactions of these enzymes among the pathway's metabolites
1. Dihydroxyacetone phosphate + Hydrogen Ion + NADPH => NADP + Glycerol 3-phosphate; enzyme: Glycerol-3-phosphate dehydrogenase [NAD(P)+] (gpsA)
2. 2 DG(19:0/18:1(11Z)/0:0) + Cytidine triphosphate + Hydrogen Ion => 2 CDP-DG(19:0/18:1(11Z)) + Pyrophosphate; enzyme: Phosphatidate cytidylyltransferase (cdsA)
3. 2 CDP-DG(19:0/18:1(11Z)) + Glycerol 3-phosphate => 2 PGP(19:0/18:1(11Z)) + Cytidine monophosphate + Hydrogen Ion; enzyme: CDP-diacylglycerol--glycerol-3-phosphate 3-phosphatidyltransferase (pgsA)
4. 2 PGP(19:0/18:1(11Z)) + Water => 2 PG(19:0/18:1(11Z)) + Phosphate; enzyme: Phosphatidylglycerophosphatase A (pgpA), Phosphatidylglycerophosphatase B (pgpB)
5. PG(19:0/18:1(11Z)) + PE(19:0/19:0) => Ethanolamine + CL(19:0/18:1(11Z)/19:0/19:0); enzyme: Cardiolipin synthase C (clsC)